A KEGG organism pathway
Organism: Pseudomonas sp. DTU12.3 (Prokaryotes > Bacteria > other Gammaproteobacteria > Pseudomonas)
Genes are placed on KEGG's reference pathway by orthology. The organism may not use every step.
Only part of this genome's gene assignments is listed here.

Genes:
ppk1 (C2E19_28630): polyphosphate kinase [K00937; EC 2.7.4.1]
pnp (C2E19_05360): polyribonucleotide nucleotidyltransferase [K00962; EC 2.7.7.8]
rho (C2E19_28590): transcription termination factor Rho [K03628]
groL (C2E19_23585): chaperonin GroEL [K04077; EC 5.6.1.7]

Name of this pathway: RNA degradation - Pseudomonas sp. DTU12.3
KEGG pathway psdu03018
Class: Genetic Information Processing > Folding, sorting and degradation

The correct processing, quality control and turnover of cellular RNA molecules are critical to many aspects in the expression of genetic information. In eukaryotes, two major pathways of mRNA decay exist and both pathways are initiated by poly(A) shortening of the mRNA. In the 5' to 3' pathway, this is followed by decapping which then permits the 5' to 3' exonucleolytic degradation of transcripts. In the 3' to 5' pathway, the exosome, a large multisubunit complex, plays a key role. The exosome exists in archaeal cells, too. In bacteria, endoribonuclease E, a key enzyme involved in RNA decay and processing, organizes a protein complex called degradosome. RNase E or R interacts with the phosphate-dependent exoribonuclease polynucleotide phosphorylase, DEAD-box helicases, and additional factors in the RNA-degrading complex.
